A KEGG organism pathway
Organism: Dyadobacter fermentans (Prokaryotes > Bacteria > Bacteroidota > Dyadobacter)
Projected from a reference pathway through KEGG orthologs, so not all of it need apply to this organism.

Reaction sequence 1
1. Nitrate => Nitrite. Nitrite + H2O + 2 Oxidized ferredoxin <=> Nitrate + 2 Reduced ferredoxin (R00791, EC 1.7.7.2). Catalysed by ferredoxin-nitrate reductase: Dfer_2062.
2. Nitrite => Ammonia. Ammonia + 3 NAD+ + 2 H2O <=> Nitrite + 3 NADH + 3 H+ (R00787, EC 1.7.1.15). Catalysed by nitrite reductase (NADH) large subunit: Dfer_2058; nitrite reductase (NADH) small subunit: Dfer_2057.

Further reactions
- Nitrous oxide => Nitrogen. Nitrogen + 2 Ferricytochrome c + H2O <=> Nitrous oxide + 2 Ferrocytochrome c + 2 H+ (R02804, EC 1.7.2.4). Catalysed by nitrous-oxide reductase: Dfer_0693.

This pathway is Nitrogen cycle - Dyadobacter fermentans.
KEGG pathway dfe01310
Class: Pathway map

This map is essentially the same as map00910 Nitrogen metabolism, but an emphasis here is how chemical compounds are transformed as a biogeochemical cycle and how different microorganisms are involved in specific transformation processes represented by KEGG module M numbers. They include: nitrogen fixation of converting atmospheric nitrogen to ammonia by diazotrophs, such as Rhizobium and Klebsiella, nitrification or oxidation of ammonia to nitrite and nitrate by denitrifying bacteria, such as Nitrosospira, denitrification or reduction of nitrate ultimately to molecular nitrogen by denitrifying bacteria, such as Pseudomonas, dissimilatory nitrate reduction from nitrate to ammonia by many bacteria including Enterobacteria, and annamox or anaerobic ammonium oxidation for conversion of nitrite and ammonium ion directly to molecular nitrogen by certain Planctomycetota. In the nitrogen cycle, eukaryotes are involved only in the energy-consuming assimilatory nitrate reduction. More details of organism groups responsible for each transformation step can be viewed from Taxonomy mapping.
